TCA cycle in an organism or community that the file does not name
Subsystem of 2019_23_04_model (nhungpham1707/Cutaneo_GEM), a genome-scale metabolic model of an organism or community that the file does not name. It holds 10 reactions and 15 genes.
The model file names no subsystems; reactions are grouped by the subsystem or pathway that their identifiers have in BiGG, VMH, KEGG or MetaCyc, so a group may be only a fragment of its pathway.

reaction | equation | compartment | EC | gene rule | PMID
oxoglutarate dehydrogenase (dihydrolipoamide S-succinyltransferase) | CoA + S(8)-succinyldihydrolipoamide -> dihydrolipoamide + succinyl-CoA | mitochondrion | - | g3291.t1 and g1182.t1 and g3329.t1 | -
succinate-CoA ligase (ADP-forming) | ADP + phosphate + succinyl-CoA <-> ATP + CoA + succinate | mitochondrion | - | g2084.t1 and g6223.t1 | -
fumarate reductase | FAD + succinate -> FADH2 + fumarate | mitochondrion | - | g3369.t1 and g3018.t1 and g1198.t1 and g1198.t1 | -
fumarase | fumarate + H2O <-> (S)-malate | mitochondrion | - | g5273.t1 | -
malate dehydrogenase | (S)-malate + NAD <-> NADH + oxaloacetate(2-) + H+ | mitochondrion | - | g7650.t1 | -
citrate synthase | acetyl-CoA + oxaloacetate(2-) + H2O -> citrate(3-) + CoA + H+ | mitochondrion | - | g846.t1 or g846.t1 | -
citrate to cis-aconitate(3-) | citrate(3-) <-> cis-aconitate(3-) + H2O | mitochondrion | - | g5600.t1 | -
cis-aconitate(3-) to isocitrate | cis-aconitate(3-) + H2O <-> isocitrate(3-) | mitochondrion | - | g5600.t1 | -
isocitrate dehydrogenase (NAD+) | isocitrate(3-) + NAD <-> 2-oxoglutarate + CO2 + NADH | mitochondrion | - | g893.t1 and g5721.t1 | -
isocitrate dehydrogenase (NADP+) | isocitrate(3-) + NADP(+) <-> 2-oxoglutarate + CO2 + NADPH | mitochondrion | - | g4275.t1 | -